Primary bile acid biosynthesis in an organism or community that the file does not name
Subsystem of Prevotella_SEED_model (itsamit/BovineGut), a genome-scale metabolic model of an organism or community that the file does not name. It holds 6 reactions and 8 genes.
The model file names no subsystems; reactions are grouped by the subsystem or pathway that their identifiers have in BiGG, VMH, KEGG or MetaCyc, so a group may be only a fragment of its pathway.

1. chenodeoxycholoyltaurine amidohydrolase (rxn02796_c0), EC 3.5.1.24, 3.5.1.74
   H2O + Taurochenodeoxycholate <-> Taurine + Chenodiol  (cytosol_0)
   Genes: fig|6666666.670881.peg.1656 or fig|6666666.670881.peg.1354 or fig|6666666.670881.peg.109 or fig|6666666.670881.peg.1193 or fig|6666666.670881.peg.2544 or fig|6666666.670881.peg.946 or fig|6666666.670881.peg.1944

2. Taurocholate amidohydrolase (rxn02015_c0), EC 3.5.1.24
   H2O + Taurocholate <-> Taurine + Cholate  (cytosol_0)
   Genes: fig|6666666.670881.peg.1656 or fig|6666666.670881.peg.109 or fig|6666666.670881.peg.1354 or fig|6666666.670881.peg.1193 or fig|6666666.670881.peg.2544 or fig|6666666.670881.peg.946 or fig|6666666.670881.peg.1944

3. Glycocholate amidohydrolase (rxn04068_c0), EC 3.5.1.24
   H2O + Glycocholate <-> Glycine + Cholate  (cytosol_0)
   Genes: fig|6666666.670881.peg.946 or fig|6666666.670881.peg.1944 or fig|6666666.670881.peg.1656 or fig|6666666.670881.peg.109 or fig|6666666.670881.peg.1354 or fig|6666666.670881.peg.1193 or fig|6666666.670881.peg.2544

4. Glycochenodeoxycholate amidohydrolase (rxn02795_c0), EC 3.5.1.24
   H2O + Glycochenodeoxycholate <-> Glycine + Chenodiol  (cytosol_0)
   Genes: fig|6666666.670881.peg.2544 or fig|6666666.670881.peg.1193 or fig|6666666.670881.peg.1354 or fig|6666666.670881.peg.109 or fig|6666666.670881.peg.1656 or fig|6666666.670881.peg.1944 or fig|6666666.670881.peg.946

5. 3alpha 7alpha 12alpha trihydroxy 5beta cholanoyl CoA propanoyl CoA C acyltransferase (rxn02639_c0), EC 2.3.1.176
   Propionyl-CoA + Choloyl-CoA <-> CoA + 3alpha,7alpha,12alpha-Trihydroxy-5beta-24-oxocholestanoyl-CoA  (cytosol_0)
   Genes: fig|6666666.670881.peg.93

6. Propanoyl-CoA:acetyl-CoA C-acyltransferase (rxn14138_c0), EC 2.3.1.176
   Propionyl-CoA + Chenodeoxycholoyl-CoA <-> CoA + 3alpha,7alpha-Dihydroxy-5beta-24-oxocholestanoyl-CoA  (cytosol_0)
   Genes: fig|6666666.670881.peg.93

Genes: fig|6666666.670881.peg.1656, fig|6666666.670881.peg.1354, fig|6666666.670881.peg.109, fig|6666666.670881.peg.1193, fig|6666666.670881.peg.2544, fig|6666666.670881.peg.946, fig|6666666.670881.peg.1944, fig|6666666.670881.peg.93